One subsystem of gapfilled_cpd10515_c0 (C-CoMP-STC/GEM-mit1002), a genome-scale metabolic model of an organism or community that the file does not name: 9 reactions and 9 genes.
The model file names no subsystems; reactions are grouped by the subsystem or pathway that their identifiers have in BiGG, VMH, KEGG or MetaCyc, so a group may be only a fragment of its pathway.

- NADP + 5-Methyltetrahydrofolate <-> NADPH + H+ + 5-10-Methylenetetrahydrofolate in the cytosol. 5-methyltetrahydrofolate:NADP+ oxidoreductase (EC 1.5.1.20), encoded by 3550.
- NADP + 5-10-Methylenetetrahydrofolate <-> NADPH + 5-10-Methenyltetrahydrofolate in the cytosol. 5,10-methylenetetrahydrofolate:NADP+ oxidoreductase (EC 1.5.1.5), encoded by 2671.
- H2O + 5-10-Methenyltetrahydrofolate <-> H+ + 10-Formyltetrahydrofolate in the cytosol. 5,10-Methenyltetrahydrofolate 5-hydrolase(decyclizing) (EC 3.5.4.9), encoded by 2671.
- 2 H+ + Tetrahydrofolate + N-Formyl-GAR <-> H2O + 5-10-Methenyltetrahydrofolate + GAR in the cytosol. rxn03005 (EC 2.1.2.2), encoded by 2135.
- H2O + 5-10-Methenyltetrahydrofolate <-> H+ + 5-Formyltetrahydrofolate in the cytosol. S-Aminomethyldihydrolipoylprotein:(6S)-tetrahydrofolate aminomethyltransferase (ammonia-forming) (EC 2.1.2.10), encoded by 536 or 2612.
- ATP + 5-Formyltetrahydrofolate -> ADP + Phosphate + 5-10-Methenyltetrahydrofolate in the cytosol. 5-Formyltetrahydrofolate cyclo-ligase (ADP-forming) (EC 6.3.3.2), encoded by 2888.
- NAD + 5-Methyltetrahydrofolate <-> NADH + H+ + 5-10-Methylenetetrahydrofolate in the cytosol. 5-methyltetrahydrofolate:NAD+ oxidoreductase (EC 1.5.1.20), no gene assigned.
- NADP + Tetrahydrofolate <-> NADPH + H+ + Dihydrofolate in the cytosol. 5,6,7,8-Tetrahydrofolate:NADP+ oxidoreductase (EC 1.5.1.3), encoded by 3637 or 1536 or 604.
- NADP + Dihydrofolate <-> NADPH + H+ + Folate in the cytosol. Dihydrofolate:NADP+ oxidoreductase (EC 1.5.1.3), encoded by 3637 or 1536 or 604.

Subsystem: One carbon pool by folate